Path2Models BMID000000141479: Biosynthesis of unsaturated fatty acids
Organism: Helicobacter pylori (strain J99 / ATCC 700824)
5 reactions and 4 genes.
The model assigns no subsystems; reactions are grouped by the KEGG pathway of their KEGG reaction, so a group may be only a fragment of its pathway. Arrows are two-way because the pipeline did not curate directions.

1. R07765 (MNXR1839_i), EC 1.3.1.93
   H(+) + NADH(2-) + (2E)-Octadecenoyl-[acp] <=> Octadecanoyl-[acyl-carrier protein] + NAD(+)  (intracellular)
   Genes: jhp0181

2. R07764 (MNXR148_i), EC 4.2.1.134
   H2O + (2E)-Octadecenoyl-[acp] <=> 3-Hydroxyoctadecanoyl-[acp]  (intracellular)
   Genes: jhp1290

3. R07763 (MNXR192_i), EC 1.1.1.100
   H(+) + 3-Oxostearoyl-[acp] + NADPH <=> 3-Hydroxyoctadecanoyl-[acp] + NADP(+)  (intracellular)
   Genes: jhp0508

4. R07759 (MNXR60504_i), EC 1.1.1.-, 1.1.1.211, 1.1.1.330
   H(+) + 3-oxooctadecanoyl-CoA(4-) + NADPH <=> 3-hydroxyoctadecanoyl-CoA(4-) + NADP(+)  (intracellular)
   Genes: jhp0508

5. R07762 (MNXR36453_i), EC 2.3.1.179, 2.3.1.199, 2.3.1.41
   CO(2) + 3-Oxostearoyl-[acp] + holo-[acyl-carrier protein] <=> carboxyacetyl-[acyl-carrier protein] + palmitoyl-[acyl-carrier protein]  (intracellular)
   Genes: jhp0505